One subsystem of model_spneumoniaeR6 (BioSystemsUM/biomeneco), a genome-scale metabolic model of an organism or community that the file does not name: 12 reactions and 14 genes.

- Phosphoenolpyruvate + UDP-N-acetyl-alpha-D-glucosamine → Orthophosphate + UDP-N-acetyl-3-(1-carboxyvinyl)-D-glucosamine in the inlasmic. Phosphoenolpyruvate+UDP-N-acetyl-alpha-D-glucosamine=>UDP-N-acetyl-3-(1-carboxyvinyl)-D-glucosamine+Orthophosphate (EC 2.5.1.7), encoded by murA or murZ.
- H+ + UDP-N-acetyl-3-(1-carboxyvinyl)-D-glucosamine + NADPH → UDP-N-acetylmuramate + NADP+ in the inlasmic. UDP-N-acetyl-3-(1-carboxyvinyl)-D-glucosamine+NADPH+H+=>UDP-N-acetylmuramate+NADP+ (EC 1.1.1.158), encoded by murB.
- UDP-N-acetylmuramate + NAD+ → NADH + H+ + UDP-N-acetyl-3-(1-carboxyvinyl)-D-glucosamine in the inlasmic. UDP-N-acetylmuramate+NAD+=>UDP-N-acetyl-3-(1-carboxyvinyl)-D-glucosamine+NADH+H+ (EC 1.1.1.158), encoded by murB.
- UDP-N-acetylmuramate + ATP + L-Alanine → Orthophosphate + UDP-N-acetylmuramoyl-L-alanine + ADP in the inlasmic. ATP+UDP-N-acetylmuramate+L-Alanine=>ADP+Orthophosphate+UDP-N-acetylmuramoyl-L-alanine (EC 6.3.2.8), encoded by murC.
- ATP + D-Glutamate + UDP-N-acetylmuramoyl-L-alanine → UDP-N-acetylmuramoyl-L-alanyl-D-glutamate + Orthophosphate + ADP in the inlasmic. ATP+UDP-N-acetylmuramoyl-L-alanine+D-Glutamate=>ADP+Orthophosphate+UDP-N-acetylmuramoyl-L-alanyl-D-glutamate (EC 6.3.2.9), encoded by murD.
- UDP-N-acetylmuramoyl-L-alanyl-D-glutamate + ATP + L-Lysine → Orthophosphate + ADP + UDP-N-acetylmuramoyl-L-alanyl-gamma-D-glutamyl-L-lysine in the inlasmic. ATP+UDP-N-acetylmuramoyl-L-alanyl-D-glutamate+L-Lysine=>ADP+Orthophosphate+UDP-N-acetylmuramoyl-L-alanyl-gamma-D-glutamyl-L-lysine (EC 6.3.2.7), encoded by murE.
- ATP + D-Alanyl-D-alanine + UDP-N-acetylmuramoyl-L-alanyl-gamma-D-glutamyl-L-lysine → Orthophosphate + ADP + UDPMurAc(oyl-L-Ala-D-gamma-Glu-L-Lys-D-Ala-D-Ala) in the inlasmic. ATP+UDP-N-acetylmuramoyl-L-alanyl-gamma-D-glutamyl-L-lysine+D-Alanyl-D-alanine=>ADP+Orthophosphate+UDPMurAc(oyl-L-Ala-D-gamma-Glu-L-Lys-D-Ala-D-Ala) (EC 6.3.2.10), encoded by murF.
- di-trans,poly-cis-Undecaprenyl phosphate + UDPMurAc(oyl-L-Ala-D-gamma-Glu-L-Lys-D-Ala-D-Ala) ⇌ MurAc(oyl-L-Ala-D-gamma-Glu-L-Lys-D-Ala-D-Ala)-diphospho-undecaprenol + UMP in the inlasmic. UDPMurAc(oyl-L-Ala-D-gamma-Glu-L-Lys-D-Ala-D-Ala)+di-trans,poly-cis-Undecaprenylphosphate<=>UMP+MurAc(oyl-L-Ala-D-gamma-Glu-L-Lys-D-Ala-D-Ala)-diphospho-undecaprenol (EC 2.7.8.13), encoded by mraY.
- MurAc(oyl-L-Ala-D-gamma-Glu-L-Lys-D-Ala-D-Ala)-diphospho-undecaprenol + UDP-N-acetyl-alpha-D-glucosamine ⇌ Undecaprenyl-diphospho-N-acetylmuramoyl-(N-acetylglucosamine)-L-alanyl-gamma-D-glutamyl-L-lysyl-D-alanyl-D-alanine + UDP in the inlasmic. MurAc(oyl-L-Ala-D-gamma-Glu-L-Lys-D-Ala-D-Ala)-diphospho-undecaprenol+UDP-N-acetyl-alpha-D-glucosamine<=>Undecaprenyl-diphospho-N-acetylmuramoyl-(N-acetylglucosamine)-L-alanyl-gamma-D-glutamyl-L-lysyl-D-alanyl-D-alanine+UDP (EC 2.4.1.227), encoded by murG.
- 2 Undecaprenyl-diphospho-N-acetylmuramoyl-(N-acetylglucosamine)-L-alanyl-gamma-D-glutamyl-L-lysyl-D-alanyl-D-alanine → [GlcNAc-(1->4)-Mur2Ac(oyl-L-Ala-g-D-Glu-L-Lys-D-Ala-D-Ala)]n-diphosphoundecaprenol + di-trans,poly-cis-Undecaprenyl diphosphate in the inlasmic. 2Undecaprenyl-diphospho-N-acetylmuramoyl-(N-acetylglucosamine)-L-alanyl-gamma-D-glutamyl-L-lysyl-D-alanyl-D-alanine=>di-trans,poly-cis-Undecaprenyldiphosphate+[GlcNAc-(1->4)-Mur2Ac(oyl-L-Ala-g-D-Glu-L-Lys-D-Ala-D-Ala)]n-diphosphoundecaprenol (EC 2.4.1.129), encoded by pbp1b or pbpA or pbp2a.
- H2O + di-trans,poly-cis-Undecaprenyl diphosphate → Orthophosphate + di-trans,poly-cis-Undecaprenyl phosphate in the inlasmic. di-trans,poly-cis-Undecaprenyldiphosphate+H2O=>di-trans,poly-cis-Undecaprenylphosphate+Orthophosphate (EC 3.6.1.27), encoded by uppP.
- 2 D-Alanine + ATP → Orthophosphate + ADP + D-Alanyl-D-alanine in the inlasmic. ATP+2D-Alanine=>ADP+Orthophosphate+D-Alanyl-D-alanine (EC 6.3.2.4), encoded by ddl.

Subsystem: Peptidoglycan biosynthesis